Pathway: Biosynthesis of amino acids - Methanobrevibacter intestini G0370_i3
KEGG pathway mine01230
Organism: Methanobrevibacter intestini G0370_i3
Projected from a reference pathway through KEGG orthologs, so not all of it need apply to this organism.
Only part of this genome's gene assignments is listed here.
Class: Pathway map

Reactions:
  (2S,4S)-4-Hydroxy-2,3,4,5-tetrahydrodipicolinate => 2,3,4,5-Tetrahydrodipicolinate. 2,3,4,5-Tetrahydrodipicolinate + NAD+ + H2O <=> (2S,4S)-4-Hydroxy-2,3,4,5-tetrahydrodipicolinate + NADH + H+ (R04198, EC 1.17.1.8). Catalysed by 4-hydroxy-tetrahydrodipicolinate reductase: dapB (ACMC9J_02395).
  (2S,4S)-4-Hydroxy-2,3,4,5-tetrahydrodipicolinate => 2,3,4,5-Tetrahydrodipicolinate. 2,3,4,5-Tetrahydrodipicolinate + NADP+ + H2O <=> (2S,4S)-4-Hydroxy-2,3,4,5-tetrahydrodipicolinate + NADPH + H+ (R04199, EC 1.17.1.8). Catalysed by 4-hydroxy-tetrahydrodipicolinate reductase: dapB.
  LL-2,6-Diaminoheptanedioate <=> meso-2,6-Diaminoheptanedioate (R02735, EC 5.1.1.7). Catalysed by diaminopimelate epimerase: dapF (ACMC9J_05330).
  N-Acetyl-L-glutamate => N-Acetyl-L-glutamate 5-phosphate. ATP + N-Acetyl-L-glutamate <=> ADP + N-Acetyl-L-glutamate 5-phosphate (R02649, EC 2.7.2.8). Catalysed by acetylglutamate kinase: argB (ACMC9J_07380).
  N-Acetyl-L-glutamate 5-phosphate => N-Acetyl-L-glutamate 5-semialdehyde. N-Acetyl-L-glutamate 5-semialdehyde + Orthophosphate + NADP+ <=> N-Acetyl-L-glutamate 5-phosphate + NADPH + H+ (R03443, EC 1.2.1.38). Catalysed by N-acetyl-gamma-glutamyl-phosphate reductase: argC (ACMC9J_02565).
  Glycerone phosphate <=> D-Glyceraldehyde 3-phosphate. D-Glyceraldehyde 3-phosphate <=> Glycerone phosphate (R01015, EC 5.3.1.1). Catalysed by triosephosphate isomerase (TIM): tpiA (ACMC9J_02895).
  3-Phospho-D-glycerate <=> 2-Phospho-D-glycerate. 2-Phospho-D-glycerate <=> 3-Phospho-D-glycerate (R01518, EC 5.4.2.12). Catalysed by 2,3-bisphosphoglycerate-independent phosphoglycerate mutase: ACMC9J_08590.
  D-Ribulose 5-phosphate + Formaldehyde <=> D-arabino-Hex-3-ulose 6-phosphate (R05338, EC 4.1.2.43). Catalysed by 3-hexulose-6-phosphate synthase: ACMC9J_07130.
  O-Phospho-L-serine => L-Serine. O-Phospho-L-serine + H2O <=> L-Serine + Orthophosphate (R00582, EC 3.1.3.3). Catalysed by phosphoserine phosphatase: serB (ACMC9J_05640).
  Phenylpyruvate => L-Phenylalanine. L-Phenylalanine + 2-Oxoglutarate <=> Phenylpyruvate + L-Glutamate (R00694, EC 2.6.1.9). Catalysed by histidinol-phosphate aminotransferase: hisC (ACMC9J_05965).
  3-(4-Hydroxyphenyl)pyruvate => L-Tyrosine. L-Tyrosine + 2-Oxoglutarate <=> 3-(4-Hydroxyphenyl)pyruvate + L-Glutamate (R00734, EC 2.6.1.9). Catalysed by histidinol-phosphate aminotransferase: hisC.
  3-(Imidazol-4-yl)-2-oxopropyl phosphate => L-Histidinol phosphate. L-Histidinol phosphate + 2-Oxoglutarate <=> 3-(Imidazol-4-yl)-2-oxopropyl phosphate + L-Glutamate (R03243, EC 2.6.1.9). Catalysed by histidinol-phosphate aminotransferase: hisC.
